AGORA2 Streptococcus mutans TCI 70: Tryptophan metabolism
Organism: Streptococcus mutans TCI 70
14 reactions and 12 genes.

- 5-hydroxy-L-tryptophan + H+ → CO2 + Serotonin in the cytosol. 5-Hydroxy-L-Tryptophan Decarboxy-Lyase (EC 4.1.1.28), encoded by WP_002263316.1 or K59_RS0103095. MetaNetX MNXR95078.
- 5-hydroxykynurenine + H+ → 5-Hydroxykynurenamine + CO2 in the cytosol. 5-Hydroxykynurenamine Decarboxy-Lyase (EC 4.1.1.28), encoded by K59_RS0103095 or WP_002263316.1. MetaNetX MNXR279.
- 2 Acetyl-CoA ⇌ Acetoacetyl-CoA + CoA in the cytosol. Acetyl Coenzyme A C-Acetyltransferase (EC 2.3.1.9), no gene assigned. Rhea 21039; KEGG R00238; MetaNetX MNXR95194.
- chorismate + L-glutamine → anthranilate + L-glutamate + H+ + Pyruvate in the cytosol. anthranilate synthase (EC 4.1.3.27), encoded by K59_RS0102290 and K59_RS0102295. MetaNetX MNXR32743.
- anthranilate + 5-Phospho-alpha-D-ribose 1-diphosphate → Diphosphate + N-(5-Phospho-D-ribosyl)anthranilate in the cytosol. anthranilate phosphoribosyltransferase (EC 2.4.2.18), encoded by K59_RS0102300 or WP_002266320.1. MetaNetX MNXR68365.
- N-(5-Phospho-D-ribosyl)anthranilate ⇌ 1-(2-Carboxyphenylamino)-1-deoxy-D-ribulose 5-phosphate in the cytosol. phosphoribosylanthranilate isomerase (EC 5.3.1.24), encoded by K59_RS0102310. MetaNetX MNXR4422.
- 1-(2-Carboxyphenylamino)-1-deoxy-D-ribulose 5-phosphate + H+ → C-(3-Indolyl)-glycerol 3-phosphate + CO2 + H2O in the cytosol. indole-3-glycerol-phosphate synthase (EC 4.1.1.48), encoded by K59_RS0102305. MetaNetX MNXR3091.
- C-(3-Indolyl)-glycerol 3-phosphate + L-serine → Glyceraldehyde 3-phosphate + H2O + L-tryptophan in the cytosol. tryptophan synthase (indoleglycerol phosphate) (EC 4.2.1.20), encoded by K59_RS0102315 and K59_RS0102320. MetaNetX MNXR7565.
- C-(3-Indolyl)-glycerol 3-phosphate ⇌ Glyceraldehyde 3-phosphate + Indole in the cytosol. (1S,2R)-1-C-(indol-3-yl)glycerol 3-phosphate (EC 4.2.1.20), encoded by K59_RS0102315 and K59_RS0102320. MetaNetX MNXR9546.
- Indole + L-serine → H2O + L-tryptophan in the cytosol. tryptophan synthase (indole) (EC 4.2.1.122, 4.2.1.20), encoded by K59_RS0102320 and K59_RS0102315.
- H+ + L-tryptophan → CO2 + Tryptamine in the cytosol. L-Tryptophan Decarboxy-Lyase (EC 4.1.1.28), encoded by K59_RS0103095 or WP_002263316.1. Rhea 30342; KEGG R00685; MetaNetX MNXR101250.
- chorismate + Ammonium → anthranilate + H2O + H+ + Pyruvate in the cytosol. anthranilate synthase 2 (EC 4.1.3.27), encoded by K59_RS0102295 and K59_RS0102290. MetaNetX MNXR81688.
- 5-(beta-Formylethyl)-4,6-dihydroxypicolinate + H2O + NADP+ ⇌ 5-(beta-Carboxyethyl)-4,6-dihydroxypicolinate + 2 H+ + NADPH in the cytosol. 5-(2-Formylethyl)-4,6-dihydroxypicolinate: NADP+ Oxidoreductase, encoded by WP_002305228.1 or K59_RS0104305.
- 5-(beta-Formylethyl)-4,6-dihydroxypicolinate + H2O + NAD+ ⇌ 5-(beta-Carboxyethyl)-4,6-dihydroxypicolinate + 2 H+ + NADH in the cytosol. 5-(2-Formylethyl)-4,6-dihydroxypicolinate: NAD+ Oxidoreductase, encoded by WP_002305228.1 or K59_RS0104305.

Genes: WP_002263316.1, K59_RS0103095, K59_RS0102300, WP_002266320.1, K59_RS0102290, K59_RS0102295, WP_002305228.1, K59_RS0104305, K59_RS0102305, K59_RS0102310, K59_RS0102315, K59_RS0102320